Cardiolipin Biosynthesis CL(13:0/13:0/i-21:0/i-22:0) (SMP0225481)

Organism: Homo sapiens
Category: Metabolite Pathway / Metabolic

Summary
Cardiolipin (CL) is an important component of the inner mitochondrial membrane where it constitutes about 20% of the total lipid composition. It is essential for the optimal function of numerous enzymes that are involved in mitochondrial energy metabolism (Wikipedia). Cardiolipin biosynthesis occurs mainly in the mitochondria, but there also exists an alternative synthesis route for CDP-diacylglycerol that takes place in the endoplasmic reticulum. This second route may supplement this pathway. All membrane-localized enzymes are coloured dark green in the image. First, dihydroxyacetone phosphate (or glycerone phosphate) from glycolysis is used by the cytosolic enzyme glycerol-3-phosphate dehydrogenase [NAD(+)] to synthesize sn-glycerol 3-phosphate. Second, the mitochondrial outer membrane enzyme glycerol-3-phosphate acyltransferase esterifies an acyl-group to the sn-1 position of sn-glycerol 3-phosphate to form 1-acyl-sn-glycerol 3-phosphate (lysophosphatidic acid or LPA). Third, the enzyme 1-acyl-sn-glycerol-3-phosphate acyltransferase converts LPA into phosphatidic acid (PA or 1,2-diacyl-sn-glycerol 3-phosphate) by esterifying an acyl-group to the sn-2 position of the glycerol backbone. PA is then transferred to the inner mitochondrial membrane to continue cardiolipin synthesis. Fourth, magnesium-dependent phosphatidate cytidylyltransferase catalyzes the conversion of PA into CDP-diacylglycerol. Fifth, CDP-diacylglycerol--glycerol-3-phosphate 3-phosphatidyltransferase synthesizes phosphatidylglycerophosphate (PGP). Sixth, phosphatidylglycerophosphatase and protein-tyrosine phosphatase dephosphorylates PGP to form phosphatidylglycerol (PG). Last, cardiolipin synthase catalyzes the synthesis of cardiolipin by transferring a phosphatidyl group from a second CDP-diacylglycerol to PG. It requires a divalent metal cation cofactor.

Proteins
Glycerol-3-phosphate dehydrogenase [NAD(+)], cytoplasmic (GPD1, P21695); 1-Acyl-sn-glycerol-3-phosphate acyltransferase epsilon (AGPAT5, Q9NUQ2); Phosphatidate cytidylyltransferase 2 (CDS2, O95674); CDP-diacylglycerol--glycerol-3-phosphate 3-phosphatidyltransferase, mitochondrial (PGS1, Q32NB8); Phosphatidylglycerophosphatase and protein-tyrosine phosphatase 1 (PTPMT1, Q8WUK0); Cardiolipin synthase (CRLS1, Q9UJA2); Glycerol-3-phosphate acyltransferase

Genes in the diagram
GPAM

Metabolites
CDP-DG(i-21:0/i-22:0); Coenzyme A; Cytidine monophosphate; Cytidine triphosphate; Dihydroxyacetone phosphate; Glycerol 3-phosphate; Hydrogen Ion; NAD; NADH; PG(16:0/16:0); Phosphate; Pyrophosphate; Tridecanoyl-CoA; Water

Reactions among these elements
1. Dihydroxyacetone phosphate + NADH => Glycerol 3-phosphate + NAD; enzyme: Glycerol-3-phosphate dehydrogenase [NAD(+)], cytoplasmic (GPD1)

References
PMID 16678169, PMID 21173190, PMID 22409430, PMID 18238778, PMID 16460752, PMID 24549054, PMID 7772607, PMID 14702039, PMID 17974005